Gut microbiome atlas model msp_1111: Reactions with no subsystem (part 1 of 2)
Organism: [Clostridium] sp. CAG:568 (metagenomic species pangenome msp_1111)
373 reactions.

1. Triphosphate phosphohydrolase, EC 3.6.1.25, 3.6.1.1
   Phosphate + PPi → H2O + Triphosphate  (cytosol)

2. ATP:polyphosphate phosphotransferase, EC 2.7.4.1
   ADP + H+ + Triphosphate → ATP + PPi  (cytosol)

3. adenylate kinase (Inorganic triphosphate), EC 2.7.4.3
   AMP + H+ + Triphosphate ⇌ ADP + PPi  (cytosol)

4. Adenosine 3',5'-bisphosphate 3'(2')-phosphohydrolase, EC 3.1.3.7
   H2O + Adenosine 3-5-bisphosphate → Phosphate + AMP + H+  (cytosol)

5. D-Glucose-6-phosphate ketol-isomerase, EC 5.3.1.9
   D-glucose-6-phosphate ⇌ D-fructose-6-phosphate  (cytosol)

6. CTP:D-fructose-6-phosphate 1-phosphotransferase, EC 2.7.1.11
   CTP + D-fructose-6-phosphate → CDP + D-fructose-1,6-bisphosphate  (cytosol)

7. CTP:pyruvate O2-phosphotransferase, EC 2.7.1.40
   Phosphoenolpyruvate + CDP → Pyruvate + CTP  (cytosol)

8. Cystathionine L-homocysteine-lyase (deaminating), EC 4.4.1.8
   H2O + Cystathionine ⇌ NH3 + Pyruvate + Homocysteine  (cytosol)

9. 2-Acetolactate pyruvate-lyase (carboxylating), EC 2.2.1.6
   TPP + ALCTT ⇌ Pyruvate + 2-Hydroxyethyl-ThPP  (cytosol)

10. rxn05938, EC 1.2.7.1
   CoA + Pyruvate + Oxidizedferredoxin → CO2 + Acetyl-CoA + H+ + Reducedferredoxin  (cytosol)

11. (E)-Glutaconate CoA-transferase, EC 2.8.3.12
   Acetyl-CoA + Glutaconic acid ⇌ Acetate + Glutaconyl-1-CoA  (cytosol)

12. acetyl-[acyl-carrier-protein]: malonateS-[acyl-carrier-protein]transferase, EC 2.3.1.187
   Malonate + Acetyl-ACP ⇌ Acetate + Malonyl-acyl-carrierprotein-  (cytosol)

13. Enoyl-CoA hydratase/aldolase
   H2O + 4-Coumaroyl-CoA ⇌ Acetyl-CoA + p-Hydroxybenzaldehyde  (cytosol)

14. 4-hydroxybenzoyl-CoA formation
   H2O + NAD + CoA + 4-Coumaroyl-CoA ⇌ NADH + Acetyl-CoA + H+ + 4-hydroxybenoyl-CoA  (cytosol)

15. Biomass_Bacteria
   54.613 H2O + 59.98 ATP + 0.001787 NAD + 4.5e-05 NADH + 0.000335 NADPH + 0.000112 NADP + 0.000168 CoA + 0.01128 NH3 + 0.000223 FAD + 0.000223 Pyridoxal phosphate + 0.000223 S-Adenosyl-L-methionine + 0.000279 Acetyl-CoA + 0.2557 L-Glutamate + 0.000223 Heme + 0.003008 Mn2+ + 0.5953 Glycine + 0.003008 Zn2+ + 0.4991 L-Alanine + 0.2091 GTP + 0.3334 L-Lysine + 0.2342 L-Aspartate + 0.000223 GSH + 0.00376 Sulfate + 0.2874 L-Arginine + 0.1298 CTP + 0.2557 L-Glutamine + 0.2097 L-Serine + 0.000223 TPP + 0.003008 Cu2+ + 0.1493 L-Methionine + 0.1401 UTP + 0.004512 Ca2+ + 0.05523 L-Tryptophan + 0.18 L-Phenylalanine + 0.134 L-Tyrosine + 3.1e-05 Malonyl-CoA + 9.8e-05 Succinyl-CoA + 0.08899 L-Cysteine + 0.000223 Tetrahydrofolate + 0.004512 Cl- + 0.4378 L-Leucine + 0.02481 dATP + 0.03327 Putrescine + 0.0921 L-Histidine + 0.000223 5-10-Methylenetetrahydrofolate + 0.2148 L-Proline + 0.2342 L-Asparagine + 0.003008 Co2+ + 0.4119 L-Valine + 0.2465 L-Threonine + 0.000223 10-Formyltetrahydrofolate + 0.000223 Chorismate + 0.000223 Riboflavin + 0.02561 dGTP + 0.007519 Mg + 0.006744 Spermidine + 0.2823 L-Isoleucine + 0.000223 5-Methyltetrahydrofolate + 0.02561 dCTP + 0.02481 TTP + 0.000223 Siroheme + 5.5e-05 Bactoprenyl diphosphate + 0.006767 Fe2+ + 0.006767 fe3 + 0.001345 two linked disacharide tripeptide murein units (uncrosslinked, middle of chain) + 0.000605 two disacharide linked murein units, tripeptide crosslinked tetrapeptide (A2pm->D-ala) (middle of chain) + 0.005381 two linked disacharide tetrapeptide murein units (uncrosslinked, middle of chain) + 0.005448 two disacharide linked murein units, tetrapeptide corsslinked tetrapeptide (A2pm->D-ala) (middle of chain) + 0.000673 three disacharide linked murein units (tetrapeptide crosslinked tetrapeptide (A2pm->D-ala) & tetrapeptide corsslinked tetrapeptide (A2pm->D-ala)) (middle of chain) → 59.81 ADP + 58.8062 Phosphate + 0.7498 PPi + 59.81 H+ + Biomass  (cytosol)

16. 4-hydroxybenzoate formation
   H2O + 4-hydroxybenoyl-CoA ⇌ CoA + H+ + 4-Hydroxybenzoate  (cytosol)

17. 4-hydroxy-benzyl-alcohol dehydrogenase
   NAD + 4-Hydroxy-benzylalcohol ⇌ NADH + H+ + p-Hydroxybenzaldehyde  (cytosol)

18. L-Glutamate:ferredoxin oxidoreductase (transaminating), EC 1.4.7.1
   2 L-Glutamate + Oxidizedferredoxin ⇌ 2-Oxoglutarate + L-Glutamine + 2 H+ + Reducedferredoxin  (cytosol)

19. rxn11732, EC 1.1.1.95
   NADH + 2-Oxoglutarate + H+ → NAD + 2-Hydroxyglutarate  (cytosol)

20. 2-oxobutanoate:ferredoxin 2-oxidoreductase (CoA-propionylating), EC 1.2.7.1, 1.2.7.2
   CoA + 2-Oxobutyrate + Oxidizedferredoxin ⇌ CO2 + H+ + Propionyl-CoA + Reducedferredoxin  (cytosol)

21. 3-(indol-3-yl)pyruvate:ferredoxin oxidoreductase, EC 1.2.7.8
   CO2 + H+ + S-2-(Indol-3-yl)acetyl-CoA + Reducedferredoxin → CoA + Indolepyruvate + Oxidizedferredoxin  (cytosol)

22. PDH2, EC 1.2.7.1
   CoA + Pyruvate + FMN + H+ → CO2 + Acetyl-CoA + FMNH2  (cytosol)

23. TMDSf, EC 2.1.1.45
   5-10-Methylenetetrahydrofolate + dUMP + FMNH2 ⇌ FMN + Tetrahydrofolate + dTMP  (cytosol)

24. 5,6,7,8-Tetrahydrofolate:NAD+ oxidoreductase, EC 1.5.1.3
   NAD + Tetrahydrofolate → NADH + 3 H+ + Folate  (cytosol)

25. 5,6,7,8-Tetrahydrofolate:NADP+ oxidoreductase, EC 1.5.1.3
   NADP + Tetrahydrofolate → NADPH + 3 H+ + Folate  (cytosol)

26. Hypothetical enzyme
   H2O + Pyruvate + Glyceraldehyde3-phosphate → Phosphate + CO2 + 1-Deoxy-D-xylulose  (cytosol)

27. thiazole synthesis from xylulose
   L-Tyrosine + L-Cysteine + 1-Deoxy-D-xylulose → H2O + CO2 + NH3 + Pyruvate + 2 H+ + 4-Methyl-5--2-hydroxyethyl-thiazole + 4-Hydroxy-benzylalcohol  (cytosol)

28. rxn90004, EC 2.7.1.40
   Pyruvate + dCTP ⇌ Phosphoenolpyruvate + dCDP  (cytosol)

29. UTP:pyruvate O2-phosphotransferase, EC 2.7.1.40
   UDP + Phosphoenolpyruvate → Pyruvate + UTP  (cytosol)

30. rxn90005, EC 2.7.1.40
   Pyruvate + TTP ⇌ Phosphoenolpyruvate + dTDP  (cytosol)

31. ITP:pyruvate O2-phosphotransferase, EC 2.7.1.40
   Phosphoenolpyruvate + IDP → Pyruvate + ITP  (cytosol)

32. ITP:D-fructose-6-phosphate 1-phosphotransferase, EC 2.7.1.11
   ITP + D-fructose-6-phosphate → IDP + D-fructose-1,6-bisphosphate  (cytosol)

33. adentylate kinase (ITP), EC 2.7.4.3
   AMP + ITP ⇌ ADP + IDP  (cytosol)

34. ITP:Sedoheptulose 7-phosphate 1-phosphotransferase, EC 2.7.1.11
   ITP + Sedoheptulose7-phosphate → IDP + Sedoheptulose 1,7-bisphosphate  (cytosol)

35. UTP:D-fructose-6-phosphate 1-phosphotransferase, EC 2.7.1.11
   UTP + D-fructose-6-phosphate → UDP + D-fructose-1,6-bisphosphate  (cytosol)

36. UTP:Sedoheptulose 7-phosphate 1-phosphotransferase, EC 2.7.1.11
   UTP + Sedoheptulose7-phosphate → UDP + Sedoheptulose 1,7-bisphosphate  (cytosol)

37. UDP-N-acetylglucosamine diphosphorylase, EC 2.7.7.23
   UTP + N-Acetyl-D-glucosamine1-phosphate ⇌ PPi + UDP-N-acetyl-D-galactosamine  (cytosol)

38. UDP-N-acetyl-D-galactosamine pyrophosphohydrolase (periplasm), EC 3.6.1.45
   H2O + UDP-N-acetyl-D-galactosamine → UMP + N-Acetyl-D-galactosamine 1-phosphate  (cytosol)

39. UDPMurAc(oyl-L-Ala-D-gamma-Glu-L-Lys-D-Ala-D-Ala):undecaprenyl-, EC 2.7.8.13
   Undecaprenylphosphate + UDP-N-acetylmuramoyl-L-alanyl-D-glutamyl-L-lysyl-D-alanyl-D-alanine ⇌ UMP + N-acetylmuramoyl-L-alanyl-D-glutamyl-L-lysyl-D-alanyl-D-alanine-diphosphoundecaprenol  (cytosol)

40. UDP-N-acetylglucosamine-N-acetylmuramyl-(pentapeptide)pyrophosphoryl-undecaprenol N-acetylglucosamine transferase, EC 2.4.1.227
   UDP-N-acetylglucosamine + N-acetylmuramoyl-L-alanyl-D-glutamyl-L-lysyl-D-alanyl-D-alanine-diphosphoundecaprenol ⇌ UDP + Undecaprenyl-diphospho-N-acetylmuramoyl-(N-acetylglucosamine)-L-alanyl-D-glutamyl-L-lysyl-D-alanyl-D-alanine  (cytosol)

41. Undecaprenyl-diphospho-N-acetylmuramoyl-(N-acetylglucosamine)-, EC 6.3.1.2
   ATP + NH3 + Undecaprenyl-diphospho-N-acetylmuramoyl-(N-acetylglucosamine)-L-alanyl-D-glutamyl-L-lysyl-D-alanyl-D-alanine → ADP + Phosphate + H+ + Undecaprenyl-diphospho-N-acetylmuramoyl-(N-acetylglucosamine)-L-alanyl-D-glutaminyl-L-lysyl-D-alanyl-D-alanine  (cytosol)

42. (S)-2-Aceto-2-hydroxybutanoate pyruvate-lyase (carboxylating), EC 2.2.1.6
   2-Oxobutyrate + 2-Hydroxyethyl-ThPP → TPP + 2-Aceto-2-hydroxybutanoate  (cytosol)

43. D-xylulose-5-phosphate:thiamin diphosphate, EC 2.2.1.1, 2.2.1.3
   TPP + D-Xylulose5-phosphate ⇌ Glyceraldehyde3-phosphate + 2-(1,2-Dihydroxyethyl)-TPP  (cytosol)

44. D-Sedoheptulose-7-phosphate:thiamin diphosphate, EC 2.2.1.1
   TPP + Sedoheptulose7-phosphate ⇌ ribose-5-phosphate + 2-(1,2-Dihydroxyethyl)-TPP  (cytosol)

45. CTP:Sedoheptulose 7-phosphate 1-phosphotransferase, EC 2.7.1.11
   CTP + Sedoheptulose7-phosphate → CDP + Sedoheptulose 1,7-bisphosphate  (cytosol)

46. CDP-diacylglycerol synthetase (n-C12:0), EC 2.7.7.41
   CTP + 1,2-didodecanoyl-sn-glycerol 3-phosphate ⇌ PPi + CDP-1,2-didodecanoylglycerol  (cytosol)

47. Phosphatidylglycerol synthase (n-C12:0), EC 2.7.8.5
   Glycerol-3-phosphate + CDP-1,2-didodecanoylglycerol ⇌ CMP + Phosphatidylglycerophosphate didodecanoyl  (cytosol)

48. CDP-diacylglycerol synthetase (n-C14:0), EC 2.7.7.41
   CTP + 1,2-ditetradecanoyl-sn-glycerol 3-phosphate ⇌ PPi + CDP-1,2-ditetradecanoylglycerol  (cytosol)

49. Phosphatidylglycerol synthase (n-C14:0), EC 2.7.8.5
   Glycerol-3-phosphate + CDP-1,2-ditetradecanoylglycerol ⇌ CMP + Phosphatidylglycerophosphate ditetradecanoyl  (cytosol)

50. CDP-diacylglycerol synthetase (n-C14:1), EC 2.7.7.41
   CTP + 1,2-ditetradec-7-enoyl-sn-glycerol 3-phosphate ⇌ PPi + CDP-1,2-ditetradec-7-enoylglycerol  (cytosol)

51. Phosphatidylglycerol synthase (n-C14:1), EC 2.7.8.5
   Glycerol-3-phosphate + CDP-1,2-ditetradec-7-enoylglycerol ⇌ CMP + Phosphatidylglycerophosphate ditetradec-7-enoyl  (cytosol)

52. CDP-diacylglycerol synthetase (n-C16:0), EC 2.7.7.41
   CTP + 1,2-dihexadecanoyl-sn-glycerol 3-phosphate ⇌ PPi + CDP-1,2-dihexadecanoylglycerol  (cytosol)

53. Phosphatidylglycerol synthase (n-C16:0), EC 2.7.8.5
   Glycerol-3-phosphate + CDP-1,2-dihexadecanoylglycerol → CMP + Phosphatidylglycerophosphate dihexadecanoyl  (cytosol)

54. CDP-diacylglycerol synthetase (n-C16:1), EC 2.7.7.41
   CTP + 1,2-dihexadec-9-enoyl-sn-glycerol 3-phosphate ⇌ PPi + CDP-1,2-dihexadec-9-enoylglycerol  (cytosol)

55. Phosphatidylglycerol synthase (n-C16:1), EC 2.7.8.5
   Glycerol-3-phosphate + CDP-1,2-dihexadec-9-enoylglycerol ⇌ CMP + Phosphatidylglycerophosphate dihexadec-9-enoyl  (cytosol)

56. CDP-diacylglycerol synthetase (n-C18:0), EC 2.7.7.41
   CTP + 1,2-dioctadecanoyl-sn-glycerol 3-phosphate ⇌ PPi + CDP-1,2-dioctadecanoylglycerol  (cytosol)

57. Phosphatidylglycerol synthase (n-C18:0), EC 2.7.8.5
   Glycerol-3-phosphate + CDP-1,2-dioctadecanoylglycerol ⇌ CMP + Phosphatidylglycerophosphate dioctadecanoyl  (cytosol)

58. CDP-diacylglycerol synthetase (n-C18:1), EC 2.7.7.41
   CTP + 1,2-dioctadec-11-enoyl-sn-glycerol 3-phosphate ⇌ PPi + CDP-1,2-dioctadec-11-enoylglycerol  (cytosol)

59. Phosphatidylglycerol synthase (n-C18:1), EC 2.7.8.5
   Glycerol-3-phosphate + CDP-1,2-dioctadec-11-enoylglycerol ⇌ CMP + Phosphatidylglycerophosphate dioctadec-11-enoyl  (cytosol)

60. ribonucleoside-triphosphate reductase (CTP) (flavodoxin)
   CTP + flavodoxin (reduced) ⇌ H2O + dCTP + flavodoxin (oxidized)  (cytosol)

61. flavodoxin reductase (NADPH), EC 1.18.1.2
   NADPH + H+ + flavodoxin (oxidized) ⇌ NADP + flavodoxin (reduced)  (cytosol)

62. ribonucleoside-triphosphate reductase (ATP) (flavodoxin)
   ATP + flavodoxin (reduced) ⇌ H2O + dATP + flavodoxin (oxidized)  (cytosol)

63. rxn90003, EC 2.7.2.3
   H+ + dATP + 3-Phosphoglycerate ⇌ dADP + 1,3-Bisphospho-D-glycerate  (cytosol)

64. rxn90002, EC 2.7.2.3
   H+ + 3-Phosphoglycerate + dGTP ⇌ 1,3-Bisphospho-D-glycerate + dGDP  (cytosol)

65. mevalonate kinase (ctp), EC 2.7.1.36
   CTP + Mevalonic acid → CDP + 5-phosphomevalonate  (cytosol)

66. phosphopantothenate-cysteine ligase, EC 6.3.2.5
   CTP + L-Cysteine + 4-phosphopantothenate → Phosphate + H+ + CDP + (R)-4'-Phosphopantothenoyl-L-cysteine  (cytosol)

67. isoheptadecanoyl-phosphatidate cytidylyltransferase, EC 2.7.7.41
   CTP + 1,2-diisoheptadecanoyl-sn-glycerol 3-phosphate ⇌ PPi + CDP-1,2-diisoheptadecanoylglycerol  (cytosol)

68. isoheptadecanoyl-CDPdiacylglycerol:sn-glycerol-3-phosphate 3-phosphatidyltransferase, EC 2.7.8.5
   Glycerol-3-phosphate + CDP-1,2-diisoheptadecanoylglycerol → CMP + Diisoheptadecanoylphosphatidylglycerophosphate  (cytosol)

69. anteisoheptadecanoyl-phosphatidate cytidylyltransferase, EC 2.7.7.41
   CTP + 1,2-dianteisoheptadecanoyl-sn-glycerol 3-phosphate ⇌ PPi + CDP-1,2-dianteisoheptadecanoylglycerol  (cytosol)

70. anteisoheptadecanoyl-CDPdiacylglycerol:sn-glycerol-3-phosphate 3-phosphatidyltransferase, EC 2.7.8.5
   Glycerol-3-phosphate + CDP-1,2-dianteisoheptadecanoylglycerol → CMP + Dianteisoheptadecanoylphosphatidylglycerophosphate  (cytosol)

71. isotetradecanoyl-phosphatidate cytidylyltransferase, EC 2.7.7.41
   CTP + 1,2-diisotetradecanoyl-sn-glycerol 3-phosphate ⇌ PPi + CDP-1,2-diisotetradecanoylglycerol  (cytosol)

72. isotetradecanoyl-CDPdiacylglycerol:sn-glycerol-3-phosphate 3-phosphatidyltransferase, EC 2.7.8.5
   Glycerol-3-phosphate + CDP-1,2-diisotetradecanoylglycerol → CMP + Diisotetradecanoylphosphatidylglycerophosphate  (cytosol)

73. isopentadecanoyl-phosphatidate cytidylyltransferase, EC 2.7.7.41
   CTP + 1,2-diisopentadecanoyl-sn-glycerol 3-phosphate ⇌ PPi + CDP-1,2-diisopentadecanoylglycerol  (cytosol)

74. isopentadecanoyl-CDPdiacylglycerol:sn-glycerol-3-phosphate 3-phosphatidyltransferase, EC 2.7.8.5
   Glycerol-3-phosphate + CDP-1,2-diisopentadecanoylglycerol → CMP + Diisopentadecanoylphosphatidylglycerophosphate  (cytosol)

75. anteisopentadecanoyl-phosphatidate cytidylyltransferase, EC 2.7.7.41
   CTP + 1,2-dianteisopentadecanoyl-sn-glycerol 3-phosphate ⇌ PPi + CDP-1,2-dianteisopentadecanoylglycerol  (cytosol)

76. anteisopentadecanoyl-CDPdiacylglycerol:sn-glycerol-3-phosphate 3-phosphatidyltransferase, EC 2.7.8.5
   Glycerol-3-phosphate + CDP-1,2-dianteisopentadecanoylglycerol → CMP + Dianteisopentadecanoylphosphatidylglycerophosphate  (cytosol)

77. isohexadecanoyl-phosphatidate cytidylyltransferase, EC 2.7.7.41
   CTP + 1,2-diisohexadecanoyl-sn-glycerol 3-phosphate ⇌ PPi + CDP-1,2-diisohexadecanoylglycerol  (cytosol)

78. isohexadecanoyl-CDPdiacylglycerol:sn-glycerol-3-phosphate 3-phosphatidyltransferase, EC 2.7.8.5
   Glycerol-3-phosphate + CDP-1,2-diisohexadecanoylglycerol → CMP + Diisohexadecanoylphosphatidylglycerophosphate  (cytosol)

79. Glycerophosphodiester glycerophosphohydrolase, EC 3.1.4.46
   H2O + Glycerophosphodiester → Alcohol + Glycerol-3-phosphate  (cytosol)

80. G3POA_BS, EC 2.3.1.15
   Glycerol-3-phosphate + 0.1 Palmitoyl-CoA + 0.03 strcoa + 0.03 Myristoyl-CoA + 0.07 fa11coa + 0.17 fa12coa + 0.01 fa1coa + 0.2 fa3coa + 0.34 fa4coa + 0.05 fa6coa ⇌ CoA + 0.01 1ag3p_BS  (cytosol)

81. glycerol-3-phosphate O-acyltransferase, EC 2.3.1.15
   Glycerol-3-phosphate + 0.1 Palmitoyl-CoA + 0.03 strcoa + 0.03 Myristoyl-CoA + 0.07 Iso-C17:0 CoA + 0.17 Anteiso-C17:0 CoA + 0.01 Iso-C14:0 CoA + 0.2 Iso-C15:0 CoA + 0.34 Anteiso-C15:0 CoA + 0.05 Iso-C16:0 CoA ⇌ CoA + 0.01 1ag3p_BS  (cytosol)

82. glycerol-3-phosphate acyltransferase (C12:0), EC 2.3.1.15
   Glycerol-3-phosphate + Dodecanoyl-ACP → ACP + 1-dodecanoyl-sn-glycerol 3-phosphate  (cytosol)

83. 1-tetradec-7-enoyl-sn-glycerol 3-phosphate O-acyltransferase (n-C14:1), EC 2.3.1.51
   Tetradecenoyl-ACP + 1-tetradec-7-enoyl-sn-glycerol 3-phosphate ⇌ ACP + 1,2-ditetradec-7-enoyl-sn-glycerol 3-phosphate  (cytosol)

84. 1-octadec-7-enoyl-sn-glycerol 3-phosphate O-acyltransferase (n-C18:1), EC 2.3.1.51
   Octadecenoyl-ACP + 1-octadec-11-enoyl-sn-glycerol 3-phosphate ⇌ ACP + 1,2-dioctadec-11-enoyl-sn-glycerol 3-phosphate  (cytosol)

85. glycerol-3-phosphate acyltransferase (C14:1), EC 2.3.1.15
   Glycerol-3-phosphate + Tetradecenoyl-ACP ⇌ ACP + 1-tetradec-7-enoyl-sn-glycerol 3-phosphate  (cytosol)

86. glycerol-3-phosphate acyltransferase (C18:1), EC 2.3.1.15
   Glycerol-3-phosphate + Octadecenoyl-ACP ⇌ ACP + 1-octadec-11-enoyl-sn-glycerol 3-phosphate  (cytosol)

87. Lysophospholipase L1 (2-acylglycerophosphotidate, n-C18:1) (periplasm), EC 3.1.1.5
   H2O + 1-octadec-11-enoyl-sn-glycerol 3-phosphate → H+ + Glycerol-3-phosphate + octadecenoate  (cytosol)

88. glycerol-3-phosphate acyltransferase (C14:0), EC 2.3.1.15
   Glycerol-3-phosphate + Myristoyl-ACP → ACP + 1-tetradecanoyl-sn-glycerol 3-phosphate  (cytosol)

89. 1-tetradecanoyl-sn-glycerol 3-phosphate O-acyltransferase (n-C14:0), EC 2.3.1.51
   Myristoyl-ACP + 1-tetradecanoyl-sn-glycerol 3-phosphate → ACP + 1,2-ditetradecanoyl-sn-glycerol 3-phosphate  (cytosol)

90. Lysophospholipase L1 (2-acylglycerophosphotidate, n-C14:0) (periplasm), EC 3.1.1.5
   H2O + 1-tetradecanoyl-sn-glycerol 3-phosphate → H+ + Glycerol-3-phosphate + Myristic acid  (cytosol)

91. glycerol-3-phosphate acyltransferase (C16:0), EC 2.3.1.15
   Glycerol-3-phosphate + Palmitoyl-ACP → ACP + 1-hexadecanoyl-sn-glycerol 3-phosphate  (cytosol)

92. 1-hexadecanoyl-sn-glycerol 3-phosphate O-acyltransferase (n-C16:0), EC 2.3.1.51
   Palmitoyl-ACP + 1-hexadecanoyl-sn-glycerol 3-phosphate → ACP + 1,2-dihexadecanoyl-sn-glycerol 3-phosphate  (cytosol)

93. Lysophospholipase L1 (2-acylglycerophosphotidate, n-C16:0) (periplasm), EC 3.1.1.5
   H2O + 1-hexadecanoyl-sn-glycerol 3-phosphate → H+ + Glycerol-3-phosphate + Palmitate  (cytosol)

94. glycerol-3-phosphate acyltransferase (C16:1), EC 2.3.1.15
   Glycerol-3-phosphate + Hexadecenoyl-ACP → ACP + 1-hexadec-9-enoyl-sn-glycerol 3-phosphate  (cytosol)

95. 1-hexadec-7-enoyl-sn-glycerol 3-phosphate O-acyltransferase (n-C16:1), EC 2.3.1.51
   Hexadecenoyl-ACP + 1-hexadec-9-enoyl-sn-glycerol 3-phosphate → ACP + 1,2-dihexadec-9-enoyl-sn-glycerol 3-phosphate  (cytosol)

96. Lysophospholipase L1 (2-acylglycerophosphotidate, n-C16:1) (periplasm), EC 3.1.1.5
   H2O + 1-hexadec-9-enoyl-sn-glycerol 3-phosphate → H+ + Glycerol-3-phosphate + hexadecenoate  (cytosol)

97. glycerol-3-phosphate acyltransferase (C18:0), EC 2.3.1.15
   Glycerol-3-phosphate + Octadecanoyl-ACP → ACP + 1-octadecanoyl-sn-glycerol 3-phosphate  (cytosol)

98. 1-octadecanoyl-sn-glycerol 3-phosphate O-acyltransferase (n-C18:0), EC 2.3.1.51
   Octadecanoyl-ACP + 1-octadecanoyl-sn-glycerol 3-phosphate → ACP + 1,2-dioctadecanoyl-sn-glycerol 3-phosphate  (cytosol)

99. Lysophospholipase L1 (2-acylglycerophosphotidate, n-C18:0) (periplasm), EC 3.1.1.5
   H2O + 1-octadecanoyl-sn-glycerol 3-phosphate → H+ + Glycerol-3-phosphate + ocdca  (cytosol)

100. palmitoyl-glycerol-3-phosphate O-acyltransferase, EC 2.3.1.15
   Glycerol-3-phosphate + Palmitoyl-CoA → CoA + 1-hexadecanoyl-sn-glycerol 3-phosphate  (cytosol)

101. palmitoyl-1-acylglycerol-3-phosphate O-acyltransferase, EC 2.3.1.51
   Palmitoyl-CoA + 1-hexadecanoyl-sn-glycerol 3-phosphate → CoA + 1,2-dihexadecanoyl-sn-glycerol 3-phosphate  (cytosol)

102. myristoyl-glycerol-3-phosphate O-acyltransferase, EC 2.3.1.15
   Glycerol-3-phosphate + Myristoyl-CoA → CoA + 1-tetradecanoyl-sn-glycerol 3-phosphate  (cytosol)

103. myristoyl-1-acylglycerol-3-phosphate O-acyltransferase, EC 2.3.1.51
   Myristoyl-CoA + 1-tetradecanoyl-sn-glycerol 3-phosphate → CoA + 1,2-ditetradecanoyl-sn-glycerol 3-phosphate  (cytosol)

104. isoheptadecanoyl-glycerol-3-phosphate O-acyltransferase, EC 2.3.1.15
   Glycerol-3-phosphate + fa11coa → CoA + 1-isoheptadecanoyl-sn-glycerol 3-phosphate  (cytosol)

105. isoheptadecanoyl-1-acylglycerol-3-phosphate O-acyltransferase, EC 2.3.1.51
   fa11coa + 1-isoheptadecanoyl-sn-glycerol 3-phosphate → CoA + 1,2-diisoheptadecanoyl-sn-glycerol 3-phosphate  (cytosol)

106. anteisoheptadecanoyl-glycerol-3-phosphate O-acyltransferase, EC 2.3.1.15
   Glycerol-3-phosphate + fa12coa → CoA + 1-anteisoheptadecanoyl-sn-glycerol 3-phosphate  (cytosol)

107. anteisoheptadecanoyl-1-acylglycerol-3-phosphate O-acyltransferase, EC 2.3.1.51
   fa12coa + 1-anteisoheptadecanoyl-sn-glycerol 3-phosphate → CoA + 1,2-dianteisoheptadecanoyl-sn-glycerol 3-phosphate  (cytosol)

108. isotetradecanoyl-glycerol-3-phosphate O-acyltransferase, EC 2.3.1.15
   Glycerol-3-phosphate + fa1coa → CoA + 1-isotetradecanoyl-sn-glycerol 3-phosphate  (cytosol)

109. isotetradecanoyl-1-acylglycerol-3-phosphate O-acyltransferase, EC 2.3.1.51
   fa1coa + 1-isotetradecanoyl-sn-glycerol 3-phosphate → CoA + 1,2-diisotetradecanoyl-sn-glycerol 3-phosphate  (cytosol)

110. isopentadecanoyl-glycerol-3-phosphate O-acyltransferase, EC 2.3.1.15
   Glycerol-3-phosphate + fa3coa → CoA + 1-isopentadecanoyl-sn-glycerol 3-phosphate  (cytosol)

111. isopentadecanoyl-1-acylglycerol-3-phosphate O-acyltransferase, EC 2.3.1.51
   fa3coa + 1-isopentadecanoyl-sn-glycerol 3-phosphate → CoA + 1,2-diisopentadecanoyl-sn-glycerol 3-phosphate  (cytosol)

112. anteisopentadecanoyl-glycerol-3-phosphate O-acyltransferase, EC 2.3.1.15
   Glycerol-3-phosphate + fa4coa → CoA + 1-anteisopentadecanoyl-sn-glycerol 3-phosphate  (cytosol)

113. anteisopentadecanoyl-1-acylglycerol-3-phosphate O-acyltransferase, EC 2.3.1.51
   fa4coa + 1-anteisopentadecanoyl-sn-glycerol 3-phosphate → CoA + 1,2-dianteisopentadecanoyl-sn-glycerol 3-phosphate  (cytosol)

114. isohexadecanoyl-glycerol-3-phosphate O-acyltransferase, EC 2.3.1.15
   Glycerol-3-phosphate + fa6coa → CoA + 1-isohexadecanoyl-sn-glycerol 3-phosphate  (cytosol)

115. isohexadecanoyl-1-acylglycerol-3-phosphate O-acyltransferase, EC 2.3.1.51
   fa6coa + 1-isohexadecanoyl-sn-glycerol 3-phosphate → CoA + 1,2-diisohexadecanoyl-sn-glycerol 3-phosphate  (cytosol)

116. fatty-acid-CoA ligase (octadecanoate transport via vectoral Co-A coupling), EC 6.2.1.3
   ATP + CoA + H+ + ocdca → PPi + AMP + strcoa  (cytosol)

117. stearoyl-1-acylglycerol-3-phosphate O-acyltransferase, EC 2.3.1.51
   strcoa + 1-octadecanoyl-sn-glycerol 3-phosphate → CoA + 1,2-dioctadecanoyl-sn-glycerol 3-phosphate  (cytosol)

118. fatty-acid-CoA ligase (hexadecenoate transport via vectoral Co-A coupling), EC 6.2.1.3
   ATP + CoA + H+ + hexadecenoate → PPi + AMP + Hexadecenoyl-CoA  (cytosol)

119. fatty-acid-CoA ligase (octadecenoate transport via vectoral Co-A coupling), EC 6.2.1.3
   ATP + CoA + H+ + octadecenoate → PPi + AMP + Octadecenoyl-CoA  (cytosol)

120. Lysophospholipase L1 (2-acylglycerophosphotidate, n-C14:1) (periplasm), EC 3.1.1.5
   H2O + 1-tetradec-7-enoyl-sn-glycerol 3-phosphate → H+ + Glycerol-3-phosphate + tetradecenoate  (cytosol)

121. fatty-acid-CoA ligase (tetradecenoate transport via vectoral Co-A coupling), EC 6.2.1.3
   ATP + CoA + H+ + tetradecenoate → PPi + AMP + Tetradecenoyl-CoA  (cytosol)

122. 1-tetradecanoyl-sn-glycerol 3-phosphate O-acyltransferase (n-C12:0), EC 2.3.1.51
   Dodecanoyl-ACP + 1-dodecanoyl-sn-glycerol 3-phosphate → ACP + 1,2-didodecanoyl-sn-glycerol 3-phosphate  (cytosol)

123. Lysophospholipase L1 (2-acylglycerophosphotidate, n-C12:0) (periplasm), EC 3.1.1.5
   H2O + 1-dodecanoyl-sn-glycerol 3-phosphate → H+ + Glycerol-3-phosphate + ddca  (cytosol)

124. fatty-acid-CoA ligase (dodecanoate transport via vectoral Co-A coupling), EC 6.2.1.3
   ATP + CoA + H+ + ddca → PPi + AMP + Lauroyl-CoA  (cytosol)

125. Glycerone phosphate phosphohydrolase (alkaline optimum), EC 3.1.3.1
   H2O + Glycerone-phosphate → Phosphate + H+ + Glycerone  (cytosol)

126. Dethiobiotin:sulfur sulfurtransferase, EC 2.8.1.6
   2 S + Dethiobiotin → BIOT + H2S  (cytosol)

127. Biotin:apo-[acetyl-CoA:carbondioxide ligase (ADP-forming)] ligase, EC 6.3.4.15
   ATP + H+ + BIOT + Apo-[acetyl-CoA carboxylase] → PPi + AMP + Holo-[acetyl-CoA carboxylase]  (cytosol)

128. protein N6-(octanoyl)lysine:sulfur sulfurtransferase, EC 2.8.1.8
   2 S-Adenosyl-L-methionine + 2 H2S + Protein N6-(octanoyl)lysine → 2 L-Methionine + 2 5'-Deoxyadenosine + Protein N6-(lipoyl)lysine  (cytosol)

129. Formate acetyltransferase-glycine, EC 1.97.1.4
   S-Adenosyl-L-methionine + Dihydroflavodoxin + [Formate C-acetyltransferase]-glycine ⇌ L-Methionine + 5'-Deoxyadenosine + Flavodoxin semiquinone + [Formate C-acetyltransferase]-glycin-2-yl radical  (cytosol)

130. D-Galactose:NAD+ 1-oxidoreductase, EC 1.1.1.21
   NADH + Dulcose → NAD + 3 H+ + Galactose  (cytosol)

131. D-Galactose:oxygen 6-oxidoreductase, EC 1.1.3.9
   O2 + Galactose → H2O2 + D-galacto-Hexodialdose  (cytosol)

132. aldose-1-epimerase, EC 5.1.3.3
   beta D-Galactose ⇌ Galactose  (cytosol)

133. D-Galactose:NADP+ 1-oxidoreductase, EC 1.1.1.21
   NADPH + Dulcose → NADP + 3 H+ + Galactose  (cytosol)

134. sn-Glycero-3-phospho-1-inositol glycerophosphohydrolase, EC 3.1.4.44, 3.1.4.46
   H2O + sn-glycero-3-Phospho-1-inositol → Glycerol-3-phosphate + L-Inositol  (cytosol)

135. S-(5-deoxy-D-ribos-5-yl)-L-homocysteine homocysteine-lyase, EC 4.4.1.21
   H2O + S-Ribosylhomocysteine → D-Ribose + Homocysteine  (cytosol)

136. N-Acylsphingosine amidohydrolase, EC 3.5.1.23
   H2O + Ceramide → Carboxylic acid + Sphingoid  (cytosol)

137. Lactose 6-phosphate galactohydrolase, EC 3.2.1.23
   H2O + Lactose-6-phosphate → Phosphate + H+ + LACT  (cytosol)

138. Lactose galactohydrolase, EC 3.2.1.108, 3.2.1.23
   H2O + LACT → D-Glucose + Galactose  (cytosol)

139. Amylomaltase (maltohexaose), EC 2.4.1.25
   Maltose + Maltohexaose ⇌ D-Glucose + Maltoheptaose  (cytosol)

140. Glucokinase, EC 2.7.1.2
   ATP + D-Glucose → ADP + beta-D-Glucose 6-phosphate  (cytosol)

141. beta-glucosidase (methyl-alpha-D-glucoside), EC 3.2.1.21
   H2O + alpha-Methyl-D-glucoside ⇌ D-Glucose + Methanol  (cytosol)

142. beta-glucosidase, EC 3.2.1.21
   H2O + beta-Methylglucoside ⇌ D-Glucose + Methanol  (cytosol)

143. butanoate:NAD+ delta2-oxidoreductase, EC 1.3.1.31
   NADH + H+ + 2-Butenoate → NAD + Butyrate  (cytosol)

144. Isomaltose 6-alpha-D-glucanohydrolase, EC 3.2.1.10
   H2O + Brachiose → 2 D-Glucose  (cytosol)

145. Pyrimidine-5'-nucleotide phosphoribo(deoxyribo)hydrolase, EC 3.2.2.10
   H2O + Pyrimidine 5'-nucleotide → 3 H+ + ribose-5-phosphate + Pyrimidine  (cytosol)

146. Pyrimidine-nucleoside:orthophosphate alpha-D-ribosyltransferase, EC 2.4.2.2
   Phosphate + N-D-Ribosylpyrimidine ⇌ Pyrimidine + Ribose 1-phosphate  (cytosol)

147. Purine nucleoside:orthophosphate ribosyltransferase, EC 2.4.2.1
   Phosphate + H+ + Nebularine ⇌ Purine + Ribose 1-phosphate  (cytosol)

148. Lactaldehyde:NAD+ 1-oxidoreductase, EC 1.1.1.21
   NADH + H+ + 2-Oxopropanal → NAD + Lactaldehyde  (cytosol)

149. Propane-1,2-diol:NAD+ 1-oxidoreductase, EC 1.1.1.21
   NADPH + H+ + Lactaldehyde → NADP + 1,2-Propanediol  (cytosol)

150. 2-Acyl-sn-glycero-3-phosphocholine acylhydrolase, EC 3.1.1.5
   H2O + 3-Lysolecithin → Carboxylic acid + H+ + Glycerophosphocholine  (cytosol)

151. (R)-10-Hydroxystearate 10-hydro-lyase, EC 4.2.1.53
   H2O + Oleate → (R)-10-Hydroxystearate  (cytosol)

152. 2-Propyn-1-al:NAD+ oxidoreductase, EC 1.2.1.3
   H2O + NAD + 2-Propyn-1-al → NADH + 2 H+ + Propynoate  (cytosol)

153. 2-Acetolactate carboxy-lyase, EC 4.1.1.5
   H+ + ALCTT ⇌ CO2 + ACTN  (cytosol)

154. dTDPglucose 4-epimerase, EC 5.1.3.2
   dTDPglucose ⇌ dTDP-galactose  (cytosol)

155. 3'-Ribonucleotide phosphohydrolase, EC 3.1.3.6
   H2O + 3'-Ribonucleotide → Phosphate + H+ + Ribonucleoside  (cytosol)

156. Nucleoside-2',3'-cyclic-phosphate 3'-nucleotidohydrolase, EC 3.1.4.16
   H2O + 2',3'-Cyclic nucleotide → Nucleoside 3'-phosphate  (cytosol)

157. Galactosylglycerol galactohydrolase, EC 3.2.1.23
   H2O + Galactosylglycerol → Glycerol + Galactose  (cytosol)

158. (S,S)-Butane-2,3-diol:NAD+ oxidoreductase, EC 1.1.1.76
   NAD + (S,S)-2,3-Butanediol ⇌ NADH + H+ + (S)-Acetoin  (cytosol)

159. Digalactosylceramide galactohydrolase, EC 3.2.1.22
   H2O + Digalactosylceramide → Galactose + Cerebroside  (cytosol)

160. N-Acetylmuramoyl-Ala amidohydrolase, EC 3.5.1.28
   H2O + N-Acetylmuramoyl-Ala ⇌ L-Alanine + N-Acetyl-D-muramoate  (cytosol)

161. N-Acetylmuramoyl-Ala amidohydrolase, EC 3.5.1.28
   H2O + N-Acetylmuramoyl-Ala ⇌ L-Alanine + N-Acetylmuramate  (cytosol)

162. Trihexosylceramide N-acetylhexosaminohydrolase, EC 3.2.1.52
   H2O + Globoside → N-Acetyl-D-chondrosamine + Trihexosylceramide  (cytosol)

163. 3-Phospho-D-erythronate hydro-lyase, EC 4.2.1.11
   3-Phospho-D-erythronate ⇌ H2O + Phosphoenol-4-deoxy-3-tetrulosonate  (cytosol)

164. Glycodeoxycholate amidohydrolase, EC 3.5.1.24
   H2O + Glycodeoxycholate ⇌ Glycine + Deoxycholate  (cytosol)

165. Succinyl-CoA:glycine C-succinyl-transferase(decarboxylating), EC 2.3.1.37
   Glycine + Succinyl-CoA ⇌ CoA + 2-Amino-3-oxoadipate  (cytosol)

166. Succinyl-CoA:glycine C-succinyl-transferase(decarboxylating), EC 2.3.1.37
   H+ + 2-Amino-3-oxoadipate → CO2 + 5-Aminolevulinate  (cytosol)

167. aminopeptidase (pro-gly), EC 3.4.11.2
   H2O + L-Prolinylglycine ⇌ Glycine + L-Proline  (cytosol)

168. Taurodeoxycholate amidohydrolase, EC 3.5.1.24
   H2O + Taurodeoxycholate ⇌ Taurine + Deoxycholate  (cytosol)

169. 1-(1-Alkenyl)-sn-glycero-3-phosphocholine acylhydrolase, EC 3.1.1.5
   H2O + 1-Alkenylglycerophosphocholine → H+ + Glycerophosphocholine + Alkenate  (cytosol)

170. ATP:L-methione S-adenosyltransferase, EC 2.5.1.6
   H2O + ATP + Selenomethionine ⇌ Phosphate + PPi + Se-Adenosylselenomethionine  (cytosol)

171. dTDP-6-deoxy-L-mannose:NADP+ 4-oxidoreductase, EC 1.1.1.133
   NADPH + H+ + GDP-4-oxo-L-rhamnose → NADP + GDP-L-rhamnose  (cytosol)

172. rxn03282, EC 1.1.1.1
   NAD + 5beta-Cholestane-3alpha,7alpha,26-triol ⇌ NADH + H+ + 3alpha,7alpha-Dihydroxy-5beta-cholestan-26-al  (cytosol)

173. 3alpha,7alpha-Dihydroxy-5beta-cholestan-26-al:NAD+ oxidoreductase, EC 1.2.1.3
   H2O + NAD + 3alpha,7alpha-Dihydroxy-5beta-cholestan-26-al → NADH + 2 H+ + 3alpha,7alpha-Dihydroxy-5beta-cholestanate  (cytosol)

174. Bilirubin beta-diglucuronide glucuronosohydrolase, EC 3.2.1.31
   2 H2O + 4 H+ + Bilirubin-bisglucuronoside → 2 Glucuronate + D-Urobilinogen  (cytosol)

175. Bilirubin beta-diglucuronide glucuronosohydrolase, EC 1.-.-.-, 3.2.1.31
   2 H2O + 6 H+ + Bilirubin-bisglucuronoside + Donor ⇌ 2 Glucuronate + D-Urobilinogen + Oxidized donor  (cytosol)

176. Undecaprenyl-diphospho-N-acetylmuramoyl-(N-acetylglucosamine)-, EC 6.3.1.2
   ATP + NH3 + Undecaprenyl-diphospho-N-acetylmuramoyl--N-acetylglucosamine-L-ala-D-glu-meso-2-6-diaminopimeloyl-D-ala-D-ala → ADP + Phosphate + H+ + Undecaprenyl-diphospho-N-acetylmuramoyl-(N-acetylglucosamine)-L-alanyl-D-glutaminyl-meso-2,6-diaminopimeloyl-D-alanyl-D-alanine  (cytosol)

177. Gal-beta1->3GalNAc-beta1->4Gal-beta1->4Glc-beta1->1'Cer, EC 3.2.1.23
   H2O + GA1 → Galactose + GA2  (cytosol)

178. beta-D-Galactosyl-1,4-beta-D-glucosylceramide, EC 3.2.1.52
   H2O + GA2 → N-Acetyl-D-chondrosamine + LacCer  (cytosol)

179. Acylneuraminyl hydrolase, EC 3.2.1.18
   H2O + GQ1 → Neu5Ac + GT1b  (cytosol)

180. rxn03467, EC 3.2.1.18
   H2O + GT1b → Neu5Ac + GD1b  (cytosol)

181. rxn03548, EC 1.1.1.1
   trans-3-Chloro-2-propene-1-ol → 2 H+ + 3-Chloroallyl aldehyde  (cytosol)

182. ADPglucose:sn-glycerol-3-phosphate 2-beta-D-glucosyltransferase, EC 1.2.1.3
   H2O + 3-Chloroallyl aldehyde → 3 H+ + cis-3-Chloroacrylic acid  (cytosol)

183. rxn03549, EC 1.1.1.1
   cis-3-Chloro-2-propene-1-ol → 2 H+ + 3-Chloroallyl aldehyde  (cytosol)

184. 2-Hydroxy-5-methyl-cis,cis-muconic semialdehyde formylhydrolase, EC 3.7.1.9
   H2O + 2-Hydroxy-5-methyl-cis,cis-muconic semialdehyde → Formate + H+ + 2-Oxohex-trans-4-enoate  (cytosol)